# Cardiolipin Biosynthesis CL(18:2(9Z,12Z)/20:2(11Z,14Z)/18:0/18:1(9Z)) (SMP0657868)

Organism: Rattus norvegicus
Category: Metabolite Pathway / Metabolic
Propagated by homology from SMP0217965

## Description
Cardiolipin (CL) is an important component of the inner mitochondrial membrane where it constitutes about 20% of the total lipid composition. It is essential for the optimal function of numerous enzymes that are involved in mitochondrial energy metabolism (Wikipedia). Cardiolipin biosynthesis occurs mainly in the mitochondria, but there also exists an alternative synthesis route for CDP-diacylglycerol that takes place in the endoplasmic reticulum. This second route may supplement this pathway. All membrane-localized enzymes are coloured dark green in the image. First, dihydroxyacetone phosphate (or glycerone phosphate) from glycolysis is used by the cytosolic enzyme glycerol-3-phosphate dehydrogenase [NAD(+)] to synthesize sn-glycerol 3-phosphate. Second, the mitochondrial outer membrane enzyme glycerol-3-phosphate acyltransferase esterifies an acyl-group to the sn-1 position of sn-glycerol 3-phosphate to form 1-acyl-sn-glycerol 3-phosphate (lysophosphatidic acid or LPA). Third, the enzyme 1-acyl-sn-glycerol-3-phosphate acyltransferase converts LPA into phosphatidic acid (PA or 1,2-diacyl-sn-glycerol 3-phosphate) by esterifying an acyl-group to the sn-2 position of the glycerol backbone. PA is then transferred to the inner mitochondrial membrane to continue cardiolipin synthesis. Fourth, magnesium-dependent phosphatidate cytidylyltransferase catalyzes the conversion of PA into CDP-diacylglycerol. Fifth, CDP-diacylglycerol--glycerol-3-phosphate 3-phosphatidyltransferase synthesizes phosphatidylglycerophosphate (PGP). Sixth, phosphatidylglycerophosphatase and protein-tyrosine phosphatase dephosphorylates PGP to form phosphatidylglycerol (PG). Last, cardiolipin synthase catalyzes the synthesis of cardiolipin by transferring a phosphatidyl group from a second CDP-diacylglycerol to PG. It requires a divalent metal cation cofactor.

## References
PMID 15057822, PMID 22673903, PMID 15489334, PMID 15632090